Transport, Peroxisomal in an organism or community that the file does not name
Subsystem of model_Enovogranatense_root (Grupo-de-Diseno-de-Productos-y-Procesos/GEMs-E.-novogranatense), a genome-scale metabolic model of an organism or community that the file does not name. It holds 14 reactions.
The model file names no subsystems; reactions are grouped by the subsystem or pathway that their identifiers have in BiGG, VMH, KEGG or MetaCyc, so a group may be only a fragment of its pathway.

- H2O [extracellular space] ⇌ H2O [cytosol]. H2Ot5, no gene assigned.
- H2O [d0] ⇌ H2O [cytosol]. H2Ot5, no gene assigned.
- H2O [m0] ⇌ H2O [cytosol]. H2Ot5, no gene assigned.
- H2O [v0] ⇌ H2O [cytosol]. H2Ot5, no gene assigned.
- H2O [compartment x0] ⇌ H2O [cytosol]. H2Ot5, no gene assigned.
- CO2 [extracellular space] ⇌ CO2 [cytosol]. CO2 transport via diffusion, no gene assigned.
- CO2 [d0] ⇌ CO2 [cytosol]. CO2 transport via diffusion, no gene assigned.
- CO2 [m0] ⇌ CO2 [cytosol]. CO2 transport via diffusion, no gene assigned.
- Citrate [cytosol] + Isocitrate [d0] ⇌ Citrate [d0] + Isocitrate [cytosol]. citrate transport, mitochondrial, no gene assigned.
- Citrate [cytosol] + Isocitrate [m0] ⇌ Citrate [m0] + Isocitrate [cytosol]. citrate transport, mitochondrial, no gene assigned.
- Citrate [cytosol] + Isocitrate [compartment x0] ⇌ Citrate [compartment x0] + Isocitrate [cytosol]. citrate transport, mitochondrial, no gene assigned.
- 2-Oxoglutarate [d0] ⇌ 2-Oxoglutarate [cytosol]. EX_akg_e, no gene assigned.
- 2-Oxoglutarate [m0] ⇌ 2-Oxoglutarate [cytosol]. EX_akg_e, no gene assigned.
- 2-Oxoglutarate [compartment x0] ⇌ 2-Oxoglutarate [cytosol]. EX_akg_e, no gene assigned.